iSynCJ816.old2 (knicos/synechocystis): Reactions with no subsystem
Organism: Synechocystis sp. PCC 6803
37 reactions and 91 genes.

1. Photon split
   Light => Photons  (thylakoidMembrane)

2. Photons of 680nm
   Photons => 0.0940621 Photons with 430nm wavelength + 0.10357 Photons with 438nm wavelength + 0.0801842 Photons with 674nm wavelength + 0.0939578 Photons with 680nm wavelength  (thylakoidMembrane)

3. photosystem II (430nm)
   Photons with 430nm wavelength + Neutral reaction centre of the Photosystem II + Internal bound plastoquinone of the Photosystem II => Positive charged reaction centre of the Photosystem II + Internal bound semiquinone radical of the Photosystem II  (thylakoidMembrane)
   Genes: sll0258 and sll0427 and sll0849 and sll0851 and sll1194 and sll1398 and sll1418 and sll1867 and slr0906 and slr0927 and slr1181 and slr1311 and slr1645 and slr1739 and slr2034 and sml0001 and sml0002 and sml0003 and sml0005 and sml0007 and smr0001 and smr0006 and smr0007 and smr0008 and smr0009 and ssl2598 and ssr3451 and sll0217 and sll0219

4. oxygen evolving complex (step 1)
   Positive charged reaction centre of the Photosystem II [thylakoidMembrane] + Starting state of a cluster of probably four manganese atoms [thylakoidMembrane] => H+ [thylakoidLumen] + Neutral reaction centre of the Photosystem II [thylakoidMembrane] + First oxidation state of the cluster of manganese atoms in the Photosystem II [thylakoidMembrane]
   Genes: sll0258 and sll0427 and sll0849 and sll0851 and sll1194 and sll1398 and sll1418 and sll1867 and slr0906 and slr0927 and slr1181 and slr1311 and slr1645 and slr1739 and slr2034 and sml0001 and sml0002 and sml0003 and sml0005 and sml0007 and smr0001 and smr0006 and smr0007 and smr0008 and smr0009 and ssl2598 and ssr3451 and sll0217 and sll0219

5. photosystem II (674nm)
   Photons with 674nm wavelength + Neutral reaction centre of the Photosystem II + Internal bound plastoquinone of the Photosystem II => Positive charged reaction centre of the Photosystem II + Internal bound semiquinone radical of the Photosystem II  (thylakoidMembrane)
   Genes: sll0258 and sll0427 and sll0849 and sll0851 and sll1194 and sll1398 and sll1418 and sll1867 and slr0906 and slr0927 and slr1181 and slr1311 and slr1645 and slr1739 and slr2034 and sml0001 and sml0002 and sml0003 and sml0005 and sml0007 and smr0001 and smr0006 and smr0007 and smr0008 and smr0009 and ssl2598 and ssr3451 and sll0217 and sll0219

6. oxygen evolving complex (step 2)
   Positive charged reaction centre of the Photosystem II [thylakoidMembrane] + First oxidation state of the cluster of manganese atoms in the Photosystem II [thylakoidMembrane] => H+ [thylakoidLumen] + Neutral reaction centre of the Photosystem II [thylakoidMembrane] + Second oxidation state of the cluster of manganese atoms in the Photosystem II [thylakoidMembrane]
   Genes: sll0258 and sll0427 and sll0849 and sll0851 and sll1194 and sll1398 and sll1418 and sll1867 and slr0906 and slr0927 and slr1181 and slr1311 and slr1645 and slr1739 and slr2034 and sml0001 and sml0002 and sml0003 and sml0005 and sml0007 and smr0001 and smr0006 and smr0007 and smr0008 and smr0009 and ssl2598 and ssr3451 and sll0217 and sll0219

7. oxygen evolving complex (step 3)
   Positive charged reaction centre of the Photosystem II [thylakoidMembrane] + Second oxidation state of the cluster of manganese atoms in the Photosystem II [thylakoidMembrane] => H+ [thylakoidLumen] + Neutral reaction centre of the Photosystem II [thylakoidMembrane] + Third oxidation state of the cluster of manganese atoms in the Photosystem II [thylakoidMembrane]
   Genes: sll0258 and sll0427 and sll0849 and sll0851 and sll1194 and sll1398 and sll1418 and sll1867 and slr0906 and slr0927 and slr1181 and slr1311 and slr1645 and slr1739 and slr2034 and sml0001 and sml0002 and sml0003 and sml0005 and sml0007 and smr0001 and smr0006 and smr0007 and smr0008 and smr0009 and ssl2598 and ssr3451 and sll0217 and sll0219

8. oxygen evolving complex (step 4)
   Positive charged reaction centre of the Photosystem II [thylakoidMembrane] + Third oxidation state of the cluster of manganese atoms in the Photosystem II [thylakoidMembrane] => H+ [thylakoidLumen] + Neutral reaction centre of the Photosystem II [thylakoidMembrane] + Fourth oxidation state of the cluster of manganese atoms in the Photosystem II [thylakoidMembrane]
   Genes: sll0258 and sll0427 and sll0849 and sll0851 and sll1194 and sll1398 and sll1418 and sll1867 and slr0906 and slr0927 and slr1181 and slr1311 and slr1645 and slr1739 and slr2034 and sml0001 and sml0002 and sml0003 and sml0005 and sml0007 and smr0001 and smr0006 and smr0007 and smr0008 and smr0009 and ssl2598 and ssr3451 and sll0217 and sll0219

9. oxygen evolving complex (step 5)
   2 H2O [thylakoidLumen] + Fourth oxidation state of the cluster of manganese atoms in the Photosystem II [thylakoidMembrane] => Oxygen [thylakoidLumen] + Starting state of a cluster of probably four manganese atoms [thylakoidMembrane]
   Genes: sll0258 and sll0427 and sll0849 and sll0851 and sll1194 and sll1398 and sll1418 and sll1867 and slr0906 and slr0927 and slr1181 and slr1311 and slr1645 and slr1739 and slr2034 and sml0001 and sml0002 and sml0003 and sml0005 and sml0007 and smr0001 and smr0006 and smr0007 and smr0008 and smr0009 and ssl2598 and ssr3451 and sll0217 and sll0219

10. photosystem II (PQn)
   H+ [cytosol] + Plastoquinone-9 [thylakoidMembrane] + Internal bound semiquinone radical of the Photosystem II [thylakoidMembrane] => Semiplastoquinone radical loosely bound to the Photosystem II [thylakoidMembrane] + Internal bound plastoquinone of the Photosystem II [thylakoidMembrane]
   Genes: sll0258 and sll0427 and sll0849 and sll0851 and sll1194 and sll1398 and sll1418 and sll1867 and slr0906 and slr0927 and slr1181 and slr1311 and slr1645 and slr1739 and slr2034 and sml0001 and sml0002 and sml0003 and sml0005 and sml0007 and smr0001 and smr0006 and smr0007 and smr0008 and smr0009 and ssl2598 and ssr3451 and sll0217 and sll0219

11. photosystem II (PQH2)
   H+ [cytosol] + Semiplastoquinone radical loosely bound to the Photosystem II [thylakoidMembrane] + Internal bound semiquinone radical of the Photosystem II [thylakoidMembrane] => Plastoquinol-9 [thylakoidMembrane] + Internal bound plastoquinone of the Photosystem II [thylakoidMembrane]
   Genes: sll0258 and sll0427 and sll0849 and sll0851 and sll1194 and sll1398 and sll1418 and sll1867 and slr0906 and slr0927 and slr1181 and slr1311 and slr1645 and slr1739 and slr2034 and sml0001 and sml0002 and sml0003 and sml0005 and sml0007 and smr0001 and smr0006 and smr0007 and smr0008 and smr0009 and ssl2598 and ssr3451 and sll0217 and sll0219

12. cytochrome oxidase bd (2 protons) (lumen), EC 1.10.3.-
   4 H+ [cytosol] + Oxygen [cytosol] + 2 Plastoquinol-9 [thylakoidMembrane] => 4 H+ [thylakoidLumen] + 2 H2O [thylakoidLumen] + 2 Plastoquinone-9 [thylakoidMembrane]
   Genes: slr1379 and slr1380

13. cytochrome b6/f complex, EC 1.18.1.2
   Reduced ferredoxin [cytosol] + Plastoquinone-9 [thylakoidMembrane] + Heme X located in the Cytochrome-b6/f complex, [thylakoidMembrane] + 2 H+ [cytosol] => Oxidized ferredoxin [cytosol] + Heme X located in the Cytochrome-b6/f complex, protonated [thylakoidMembrane] + Plastoquinol-9 [thylakoidMembrane]
   Genes: sll1796 and sll1317 and slr0342 and sll1182 and sll1316 and slr1185 and slr0343 and sll0199 and smr0010 and ssl3803 and smr0003 and sml0004 and sll1578 and sll1577 and sll1579 and sll1580 and ssl3093 and slr1878 and sll1471 and slr2051 and slr2067 and slr1986 and ssr3383 and sll0928 and slr0335 and slr1459

14. photosystem I
   Photons with 680nm wavelength [thylakoidMembrane] + Oxidized ferredoxin [cytosol] + Uncharged reaction centre of the Photosystem I [thylakoidMembrane] => Reduced ferredoxin [cytosol] + Positive charged reaction centre of the Photosystem I [thylakoidMembrane]
   Genes: sll0226 and (sll0629 or ssr0390) and sll0634 and sll0819 and slr0171 and slr0737 and slr0823 and slr1655 and slr1834 and slr1835 and sml0008 and smr0004 and smr0005 and ssl0563 and ssr2831 and ssr2016

15. cytochrome b6/f complex, EC 1.18.1.2
   Reduced ferredoxin [cytosol] + Heme X located in the Cytochrome-b6/f complex, protonated [thylakoidMembrane] => Heme X located in the Cytochrome-b6/f complex, [thylakoidMembrane] + Oxidized ferredoxin [cytosol]
   Genes: sll1796 and sll1317 and slr0342 and sll1182 and sll1316 and slr1185 and slr0343 and sll0199 and smr0010 and ssl3803 and smr0003 and sml0004 and sll1578 and sll1577 and sll1579 and sll1580 and ssl3093 and slr1878 and sll1471 and slr2051 and slr2067 and slr1986 and ssr3383 and sll0928 and slr0335 and slr1459

16. photosystem I (438nm)
   Photons with 438nm wavelength [thylakoidMembrane] + Oxidized ferredoxin [cytosol] + Uncharged reaction centre of the Photosystem I [thylakoidMembrane] => Reduced ferredoxin [cytosol] + Positive charged reaction centre of the Photosystem I [thylakoidMembrane]
   Genes: sll0226 and (sll0629 or ssr0390) and sll0634 and sll0819 and slr0171 and slr0737 and slr0823 and slr1655 and slr1834 and slr1835 and sml0008 and smr0004 and smr0005 and ssl0563 and ssr2831 and ssr2016

17. ferredoxin---NADP+ reductase, EC 1.18.1.2
   2 Reduced ferredoxin + H+ + NADP+ <=> 2 Oxidized ferredoxin + NADPH  (cytosol)
   Genes: (ssl0020 or sll1382 or slr0150 or slr1828) and slr1643 and sll0248

18. photosystem I (plastocyanin)
   Positive charged reaction centre of the Photosystem I [thylakoidMembrane] + Reduced plastocyanin [thylakoidLumen] => Uncharged reaction centre of the Photosystem I [thylakoidMembrane] + Oxidized plastocyanin [thylakoidLumen]
   Genes: sll0226 and (sll0629 or ssr0390) and sll0634 and sll0819 and slr0171 and slr0737 and slr0823 and slr1655 and slr1834 and slr1835 and sml0008 and smr0004 and smr0005 and ssl0563 and ssr2831 and ssr2016

19. cytochrome b6/f complex, EC 1.10.99.1
   Oxidized plastocyanin [thylakoidLumen] + Reduced rieske_B6 [thylakoidMembrane] => Oxidized rieske_B6 [thylakoidMembrane] + Reduced plastocyanin [thylakoidLumen]
   Genes: sll1796 and sll1317 and slr0342 and sll1182 and sll1316 and slr1185 and slr0343 and sll0199 and smr0010 and ssl3803 and smr0003 and sml0004 and sll1578 and sll1577 and sll1579 and sll1580 and ssl3093 and slr1878 and sll1471 and slr2051 and slr2067 and slr1986 and ssr3383 and sll0928 and slr0335 and slr1459

20. cytochrome b6/f complex, EC 1.10.99.1
   Oxidized rieske_B6 [thylakoidMembrane] + Plastoquinol-9 [thylakoidMembrane] => H+ [thylakoidLumen] + Plastosemiquinone located at the luminal side of the Cytochrome-b6/f complex [thylakoidMembrane] + Reduced rieske_B6 [thylakoidMembrane]
   Genes: sll1796 and sll1317 and slr0342 and sll1182 and sll1316 and slr1185 and slr0343 and sll0199 and smr0010 and ssl3803 and smr0003 and sml0004 and sll1578 and sll1577 and sll1579 and sll1580 and ssl3093 and slr1878 and sll1471 and slr2051 and slr2067 and slr1986 and ssr3383 and sll0928 and slr0335 and slr1459

21. cytochrome b6/f complex, EC 1.10.99.1
   Heme B located in the Cytochrome-b6/f complex, triply protonated [thylakoidMembrane] + Plastosemiquinone located at the luminal side of the Cytochrome-b6/f complex [thylakoidMembrane] => H+ [thylakoidLumen] + Heme B located in the Cytochrome-b6/f complex, twice protonated [thylakoidMembrane] + Plastosemiquinone located at the stromal side of the Cytochrome-b6/f complex [thylakoidMembrane]
   Genes: sll1796 and sll1317 and slr0342 and sll1182 and sll1316 and slr1185 and slr0343 and sll0199 and smr0010 and ssl3803 and smr0003 and sml0004 and sll1578 and sll1577 and sll1579 and sll1580 and ssl3093 and slr1878 and sll1471 and slr2051 and slr2067 and slr1986 and ssr3383 and sll0928 and slr0335 and slr1459

22. cytochrome b6/f complex, EC 1.10.99.1
   H+ [cytosol] + Heme B located in the Cytochrome-b6/f complex, twice protonated [thylakoidMembrane] + Plastosemiquinone located at the stromal side of the Cytochrome-b6/f complex [thylakoidMembrane] => Heme B located in the Cytochrome-b6/f complex, triply protonated [thylakoidMembrane] + Plastosemiquinone located at the stromal side of the Cytochrome-b6/f complex [thylakoidMembrane]
   Genes: sll1796 and sll1317 and slr0342 and sll1182 and sll1316 and slr1185 and slr0343 and sll0199 and smr0010 and ssl3803 and smr0003 and sml0004 and sll1578 and sll1577 and sll1579 and sll1580 and ssl3093 and slr1878 and sll1471 and slr2051 and slr2067 and slr1986 and ssr3383 and sll0928 and slr0335 and slr1459

23. cytochrome b6/f complex, EC 1.10.99.1
   H+ [cytosol] + Heme B located in the Cytochrome-b6/f complex, twice protonated [thylakoidMembrane] + Plastosemiquinone located at the stromal side of the Cytochrome-b6/f complex [thylakoidMembrane] => Heme B located in the Cytochrome-b6/f complex, triply protonated [thylakoidMembrane] + Plastoquinol-9 [thylakoidMembrane]
   Genes: sll1796 and sll1317 and slr0342 and sll1182 and sll1316 and slr1185 and slr0343 and sll0199 and smr0010 and ssl3803 and smr0003 and sml0004 and sll1578 and sll1577 and sll1579 and sll1580 and ssl3093 and slr1878 and sll1471 and slr2051 and slr2067 and slr1986 and ssr3383 and sll0928 and slr0335 and slr1459

24. cytochrome b6/f complex, EC 1.10.99.1
   Plastosemiquinone located at the stromal side of the Cytochrome-b6/f complex => Plastoquinone-9  (thylakoidMembrane)
   Genes: sll1796 and sll1317 and slr0342 and sll1182 and sll1316 and slr1185 and slr0343 and sll0199 and smr0010 and ssl3803 and smr0003 and sml0004 and sll1578 and sll1577 and sll1579 and sll1580 and ssl3093 and slr1878 and sll1471 and slr2051 and slr2067 and slr1986 and ssr3383 and sll0928 and slr0335 and slr1459

25. cytochrome b6/f complex, EC 1.10.99.1
   Ferricytochrome c [thylakoidLumen] + Reduced rieske_B6 [thylakoidMembrane] => Oxidized rieske_B6 [thylakoidMembrane] + Ferrocytochrome c [thylakoidLumen]
   Genes: sll1796 and sll1317 and slr0342 and sll1182 and sll1316 and slr1185 and slr0343 and sll0199 and smr0010 and ssl3803 and smr0003 and sml0004 and sll1578 and sll1577 and sll1579 and sll1580 and ssl3093 and slr1878 and sll1471 and slr2051 and slr2067 and slr1986 and ssr3383 and sll0928 and slr0335 and slr1459

26. photosystem I (plastocyanin)
   Positive charged reaction centre of the Photosystem I [thylakoidMembrane] + Ferrocytochrome c [thylakoidLumen] => Uncharged reaction centre of the Photosystem I [thylakoidMembrane] + Ferricytochrome c [thylakoidLumen]
   Genes: sll0226 and (sll0629 or ssr0390) and sll0634 and sll0819 and slr0171 and slr0737 and slr0823 and slr1655 and slr1834 and slr1835 and sml0008 and smr0004 and smr0005 and ssl0563 and ssr2831 and ssr2016

27. cytochrome c oxidase, synechocystis (2 protons), EC 1.9.3.1
   4 H+ [cytosol] + 2 Ferrocytochrome c [thylakoidLumen] + 0.5 Oxygen [thylakoidLumen] => 2 H+ [thylakoidLumen] + 2 Ferricytochrome c [thylakoidLumen] + H2O [thylakoidLumen]
   Genes: (slr1137 or slr2082) and (sll0813 or slr1136) and (slr1138 or slr2083)

28. cytochrome c oxidase, synechocystis (2 protons), EC 1.9.3.1
   4 H+ [cytosol] + 0.5 Oxygen [thylakoidLumen] + 2 Reduced plastocyanin [thylakoidLumen] => 2 H+ [thylakoidLumen] + H2O [thylakoidLumen] + 2 Oxidized plastocyanin [thylakoidLumen]
   Genes: (sll0813 or slr1136) and (slr2082 or slr1137) and (slr2083 or slr1138)

29. Mehler reaction, EC 1.6.3.2
   H+ + NADPH + 0.5 Oxygen => H2O + NADP+  (cytosol)
   Genes: sll0550 and sll1521

30. cytochrome b6/f complex periplasm, EC 1.10.99.1
   Oxidized rieske_B6 [cytosolicMembrane] + Plastoquinol-9 [cytosolicMembrane] => H+ [periplasm] + Plastosemiquinone located at the luminal side of the Cytochrome-b6/f complex [cytosolicMembrane] + Reduced rieske_B6 [cytosolicMembrane]
   Genes: sll1796 and sll1317 and slr0342 and sll1182 and sll1316 and slr1185 and slr0343 and sll0199 and smr0010 and ssl3803 and smr0003 and sml0004 and sll1578 and sll1577 and sll1579 and sll1580 and ssl3093 and slr1878 and sll1471 and slr2051 and slr2067 and slr1986 and ssr3383 and sll0928 and slr0335 and slr1459

31. cytochrome b6/f complex periplasm, EC 1.10.99.1
   Heme B located in the Cytochrome-b6/f complex, triply protonated [cytosolicMembrane] + Plastosemiquinone located at the luminal side of the Cytochrome-b6/f complex [cytosolicMembrane] => H+ [periplasm] + Heme B located in the Cytochrome-b6/f complex, twice protonated [cytosolicMembrane] + Plastosemiquinone located at the stromal side of the Cytochrome-b6/f complex [cytosolicMembrane]
   Genes: sll1796 and sll1317 and slr0342 and sll1182 and sll1316 and slr1185 and slr0343 and sll0199 and smr0010 and ssl3803 and smr0003 and sml0004 and sll1578 and sll1577 and sll1579 and sll1580 and ssl3093 and slr1878 and sll1471 and slr2051 and slr2067 and slr1986 and ssr3383 and sll0928 and slr0335 and slr1459

32. cytochrome b6/f complex periplasm, EC 1.10.99.1
   H+ [cytosol] + Heme B located in the Cytochrome-b6/f complex, twice protonated [cytosolicMembrane] + Plastosemiquinone located at the stromal side of the Cytochrome-b6/f complex [cytosolicMembrane] => Heme B located in the Cytochrome-b6/f complex, triply protonated [cytosolicMembrane] + Plastosemiquinone located at the stromal side of the Cytochrome-b6/f complex [cytosolicMembrane]
   Genes: sll1796 and sll1317 and slr0342 and sll1182 and sll1316 and slr1185 and slr0343 and sll0199 and smr0010 and ssl3803 and smr0003 and sml0004 and sll1578 and sll1577 and sll1579 and sll1580 and ssl3093 and slr1878 and sll1471 and slr2051 and slr2067 and slr1986 and ssr3383 and sll0928 and slr0335 and slr1459

33. cytochrome b6/f complex periplasm, EC 1.10.99.1
   H+ [cytosol] + Heme B located in the Cytochrome-b6/f complex, twice protonated [cytosolicMembrane] + Plastosemiquinone located at the stromal side of the Cytochrome-b6/f complex [cytosolicMembrane] => Heme B located in the Cytochrome-b6/f complex, triply protonated [cytosolicMembrane] + Plastoquinol-9 [cytosolicMembrane]
   Genes: sll1796 and sll1317 and slr0342 and sll1182 and sll1316 and slr1185 and slr0343 and sll0199 and smr0010 and ssl3803 and smr0003 and sml0004 and sll1578 and sll1577 and sll1579 and sll1580 and ssl3093 and slr1878 and sll1471 and slr2051 and slr2067 and slr1986 and ssr3383 and sll0928 and slr0335 and slr1459

34. cytochrome b6/f complex periplasm, EC 1.10.99.1
   Plastosemiquinone located at the stromal side of the Cytochrome-b6/f complex => Plastoquinone-9  (cytosolicMembrane)
   Genes: sll1796 and sll1317 and slr0342 and sll1182 and sll1316 and slr1185 and slr0343 and sll0199 and smr0010 and ssl3803 and smr0003 and sml0004 and sll1578 and sll1577 and sll1579 and sll1580 and ssl3093 and slr1878 and sll1471 and slr2051 and slr2067 and slr1986 and ssr3383 and sll0928 and slr0335 and slr1459

35. succinate dehydrogenase (periplasm), EC 1.3.99.1
   Plastoquinone-9 [cytosolicMembrane] + Succinate [cytosol] => Fumarate [cytosol] + Plastoquinol-9 [cytosolicMembrane]
   Genes: sll0823 and sll1625 and slr1233

36. cytochrome b6/f complex periplasm, EC 1.10.99.1
   Oxidized plastocyanin [periplasm] + Reduced rieske_B6 [cytosolicMembrane] => Oxidized rieske_B6 [cytosolicMembrane] + Reduced plastocyanin [periplasm]
   Genes: sll1796 and sll1317 and slr0342 and sll1182 and sll1316 and slr1185 and slr0343 and sll0199 and smr0010 and ssl3803 and smr0003 and sml0004 and sll1578 and sll1577 and sll1579 and sll1580 and ssl3093 and slr1878 and sll1471 and slr2051 and slr2067 and slr1986 and ssr3383 and sll0928 and slr0335 and slr1459

37. cytochrome b6/f complex periplasm, EC 1.10.99.1
   Ferricytochrome c6 [periplasm] + Reduced rieske_B6 [cytosolicMembrane] => Oxidized rieske_B6 [cytosolicMembrane] + Ferrocytochrome c6 [periplasm]
   Genes: sll1796 and sll1317 and slr0342 and sll1182 and sll1316 and slr1185 and slr0343 and sll0199 and smr0010 and ssl3803 and smr0003 and sml0004 and sll1578 and sll1577 and sll1579 and sll1580 and ssl3093 and slr1878 and sll1471 and slr2051 and slr2067 and slr1986 and ssr3383 and sll0928 and slr0335 and slr1459

Genes: sll0813, slr1136, slr2082, slr1137, slr2083, slr1138, slr1379, slr1380, sll1796, sll1317, slr0342, sll1182, sll1316, slr1185, slr0343, sll0199, smr0010, ssl3803, smr0003, sml0004, sll1578, sll1577, sll1579, sll1580, ssl3093, slr1878, sll1471, slr2051, slr2067, slr1986, ssr3383, sll0928, slr0335, slr1459, sll0226, sll0629, ssr0390, sll0634, sll0819, slr0171, slr0737, slr0823, slr1655, slr1834, slr1835, sml0008, smr0004, smr0005, ssl0563, ssr2831, ssr2016, ssl0020, sll1382, slr0150, slr1828, slr1643, sll0248, sll0550, sll1521, sll0258, sll0427, sll0849, sll0851, sll1194, sll1398, sll1418, sll1867, slr0906, slr0927, slr1181, slr1311, slr1645, slr1739, slr2034, sml0001, sml0002, sml0003, sml0005, sml0007, smr0001, smr0006, smr0007, smr0008, smr0009, ssl2598, ssr3451, sll0217, sll0219, sll0823, sll1625, slr1233